Carotenoid biosynthesis - Myroides sp. JBRI-B21084
KEGG pathway mcla00906
Organism: Myroides sp. JBRI-B21084 (Prokaryotes > Bacteria > Bacteroidota > Myroides)
Genes are placed on KEGG's reference pathway by orthology. The organism may not use every step.
Class: Metabolism > Metabolism of terpenoids and polyketides

[Zeaxanthin biosynthesis, lycopene => beta-carotene => zeaxanthin (module M01045, partly present)]
1) Lycopene => gamma-Carotene. Reaction R05341. No gene is listed for this step.
2) gamma-Carotene => beta-Carotene. Reaction R03824. No gene is listed for this step.
3) beta-Carotene => beta-Cryptoxanthin. beta-Carotene + 2 Reduced ferredoxin + H+ + Oxygen <=> beta-Cryptoxanthin + 2 Oxidized ferredoxin + H2O (R07558, EC 1.14.15.24). Catalysed by beta-carotene 3-hydroxylase: P3875_10350.
4) beta-Cryptoxanthin => Zeaxanthin. beta-Cryptoxanthin + 2 Reduced ferredoxin + H+ + Oxygen <=> Zeaxanthin + 2 Oxidized ferredoxin + H2O (R07559, EC 1.14.15.24). Catalysed by beta-carotene 3-hydroxylase: P3875_10350.

[Further reactions]
* 15-cis-Phytoene => all-trans-Phytofluene. 15-cis-Phytoene + Acceptor <=> all-trans-Phytofluene + Reduced acceptor (R09692, EC 1.3.99.28, 1.3.99.29, 1.3.99.31). Catalysed by phytoene desaturase: crtI (P3875_10370).
* all-trans-Phytofluene => all-trans-zeta-Carotene. all-trans-Phytofluene + Acceptor <=> all-trans-zeta-Carotene + Reduced acceptor (R04787, EC 1.3.99.28, 1.3.99.29, 1.3.99.31). Catalysed by phytoene desaturase: crtI.
* all-trans-zeta-Carotene => all-trans-Neurosporene. all-trans-zeta-Carotene + Reduced acceptor + Oxygen <=> all-trans-Neurosporene + 2 H2O + Acceptor (R04798, EC 1.3.99.26, 1.3.99.28, 1.3.99.31). Catalysed by phytoene desaturase: crtI.
* all-trans-Neurosporene => Lycopene. all-trans-Neurosporene + Reduced acceptor + Oxygen <=> Lycopene + Acceptor + 2 H2O (R04800, EC 1.3.99.26, 1.3.99.31). Catalysed by phytoene desaturase: crtI.
* alpha-Carotene => Zeinoxanthin. alpha-Carotene + 2 Reduced ferredoxin + H+ + Oxygen <=> Zeinoxanthin + 2 Oxidized ferredoxin + H2O (R07530, EC 1.14.15.24). Catalysed by beta-carotene 3-hydroxylase: P3875_10350.
* Canthaxanthin => Phoenicoxanthin. Canthaxanthin + 2 Reduced ferredoxin + H+ + Oxygen <=> Phoenicoxanthin + 2 Oxidized ferredoxin + H2O (R07568, EC 1.14.15.24). Catalysed by beta-carotene 3-hydroxylase: P3875_10350.
* Phoenicoxanthin => Astaxanthin. Phoenicoxanthin + 2 Reduced ferredoxin + H+ + Oxygen <=> Astaxanthin + 2 Oxidized ferredoxin + H2O (R07572, EC 1.14.15.24). Catalysed by beta-carotene 3-hydroxylase: P3875_10350.
* alpha-Cryptoxanthin => Lutein. alpha-Cryptoxanthin + 2 Reduced ferredoxin + H+ + Oxygen <=> Lutein + 2 Oxidized ferredoxin + H2O (R07851, EC 1.14.15.24). Catalysed by beta-carotene 3-hydroxylase: P3875_10350.
* Echinenone => 3'-Hydroxyechinenone. Echinenone + 2 Reduced ferredoxin + H+ + Oxygen <=> 3'-Hydroxyechinenone + 2 Oxidized ferredoxin + H2O (R07561, EC 1.14.15.24). Catalysed by beta-carotene 3-hydroxylase: P3875_10350.
* 3'-Hydroxyechinenone => Adonixanthin. 3'-Hydroxyechinenone + 2 Reduced ferredoxin + H+ + Oxygen <=> Adonixanthin + 2 Oxidized ferredoxin + H2O (R07569, EC 1.14.15.24). Catalysed by beta-carotene 3-hydroxylase: P3875_10350.
* Echinenone => 3-Hydroxyechinenone. Echinenone + 2 Reduced ferredoxin + H+ + Oxygen <=> 3-Hydroxyechinenone + 2 Oxidized ferredoxin + H2O (R07562, EC 1.14.15.24). Catalysed by beta-carotene 3-hydroxylase: P3875_10350.
* 3-Hydroxyechinenone => Adonixanthin. 3-Hydroxyechinenone + 2 Reduced ferredoxin + H+ + Oxygen <=> Adonixanthin + 2 Oxidized ferredoxin + H2O (R07570, EC 1.14.15.24). Catalysed by beta-carotene 3-hydroxylase: P3875_10350.
